Lysine degradation in Lachancea thermotolerans (strain ATCC 56472 / CBS 6340 / NRRL Y-8284)
Subsystem of Path2Models BMID000000140749, a genome-scale metabolic model of Lachancea thermotolerans (strain ATCC 56472 / CBS 6340 / NRRL Y-8284). It holds 15 reactions and 14 genes.
The model assigns no subsystems; reactions are grouped by the KEGG pathway of their KEGG reaction, so a group may be only a fragment of its pathway. Arrows are two-way because the pipeline did not curate directions.

1. Acetyl-CoA:acetyl-CoA C-acetyltransferase, EC 2.3.1.16, 2.3.1.9
   CoA + acetoacetyl-CoA(4-) <-> 2 acetyl-CoA(4-)  (intracellular)
   Genes: ERG10

2. N6-(L-1,3-Dicarboxypropyl)-L-lysine:NADP+ oxidoreductase, EC 1.5.1.10, 1.5.1.9
   H2O + L-saccharopine + NADP(+) <-> H(+) + allysine zwitterion + NADPH + L-glutamate  (intracellular)
   Genes: LYS9

3. L-2-Aminoadipate-6-semialdehyde:NAD+ 6-oxidoreductase, EC 1.2.1.-, 1.2.1.31
   H2O + allysine zwitterion + NAD(+) <-> 2 H(+) + NADH(2-) + L-2-aminoadipate  (intracellular)
   Genes: LYS2

4. L-2-aminoadipate:2-oxoglutarate aminotransferase, EC 2.6.1.39
   2-oxoglutarate + L-2-aminoadipate <-> 2-oxoadipate(2-) + L-glutamate  (intracellular)
   Genes: ARO8

5. 2-Oxoadipate:lipoamde 2-oxidoreductase(decarboxylating and acceptor-succinylating), EC 1.2.4.2
   2 H(+) + 2-oxoadipate(2-) + Enzyme N6-(lipoyl)lysine <-> CO(2) + [Dihydrolipoyllysine-residue succinyltransferase] S-glutaryldihydrolipoyllysine  (intracellular)
   Genes: KGD1

6. Glutaryl-CoA:dihydrolipoamide S-succinyltransferase, EC 2.3.1.61
   dihydrolipoylprotein + glutaryl-CoA(5-) <-> CoA + [Dihydrolipoyllysine-residue succinyltransferase] S-glutaryldihydrolipoyllysine  (intracellular)
   Genes: KGD2

7. N6-(L-1,3-Dicarboxypropyl)-L-lysine:NAD+ oxidoreductase, EC 1.5.1.9
   H2O + L-saccharopine + NAD(+) <-> H(+) + NADH(2-) + allysine zwitterion + L-glutamate  (intracellular)
   Genes: LYS9

8. L-2-Aminoadipate-6-semialdehyde:NADP+ 6-oxidoreductase, EC 1.2.1.31
   H2O + allysine zwitterion + NADP(+) <-> 2 H(+) + L-2-aminoadipate + NADPH  (intracellular)
   Genes: LYS2

9. N6-(L-1,3-Dicarboxypropyl)-L-lysine:NAD+ oxidoreductase (L-lysine-forming), EC 1.5.1.7
   H2O + L-saccharopine + NAD(+) <-> H(+) + NADH(2-) + 2-oxoglutarate + L-lysinium(1+)  (intracellular)
   Genes: LYS1

10. N6-(L-1,3-Dicarboxypropyl)-L-lysine:NADP+ oxidoreductase (L-lysine-forming), EC 1.5.1.7, 1.5.1.8
   H2O + L-saccharopine + NADP(+) <-> H(+) + 2-oxoglutarate + NADPH + L-lysinium(1+)  (intracellular)
   Genes: LYS1

11. 4-Trimethylammoniobutanal:NAD+ 1-oxidoreductase, EC 1.2.1.3, 1.2.1.47
   H2O + NAD(+) + 4-trimethylammoniobutanal <-> 2 H(+) + NADH(2-) + 4-(trimethylammonio)butanoate  (intracellular)
   Genes: ALD5 or ALD4 or ALD6

12. Butanoyl-CoA:(acceptor) 2,3-oxidoreductase, EC 1.3.1.44, 1.3.8.1, 1.3.99.2
   H(+) + NADH(2-) + crotonoyl-CoA(4-) <-> butanoyl-CoA + NAD(+)  (intracellular)
   Genes: POX1

13. S-adenosyl-L-methionine:cytochrome-c-L-lysine N6-methyltransferase, EC 2.1.1.43, 2.1.1.59, 2.1.1.60
   S-adenosyl-L-homocysteine + Protein N6,N6,N6-trimethyl-L-lysine <-> S-adenosyl-L-methionine + protein N6,N6-dimethyl-L-lysine  (intracellular)
   Genes: SET1 or SET2 or DOT1

14. S-adenosyl-L-methionine:cytochrome-c-L-lysine N6-methyltransferase, EC 2.1.1.43, 2.1.1.59, 2.1.1.60
   S-adenosyl-L-homocysteine + protein N6,N6-dimethyl-L-lysine <-> S-adenosyl-L-methionine + Protein N6-methyl-L-lysine  (intracellular)
   Genes: SET1 or SET2 or DOT1

15. R03875, EC 2.1.1.43, 2.1.1.59, 2.1.1.60
   H(+) + S-adenosyl-L-homocysteine + Protein N6-methyl-L-lysine <-> S-adenosyl-L-methionine + Protein lysine  (intracellular)
   Genes: SET1 or SET2 or DOT1

Genes: ERG10, LYS1, LYS9, ARO8, SET1, SET2, DOT1, LYS2, KGD1, ALD5, ALD4, ALD6, KGD2, POX1